Cardiolipin Biosynthesis CL(18:1(11Z)/18:1(11Z)/22:5(4Z,7Z,10Z,13Z,16Z)/22:5(7Z,10Z,13Z,16Z,19Z)) (SMP0070480, PW071496)

Organism: Mus musculus
Category: Metabolic

Summary:
Cardiolipin (CL) is an important component of the inner mitochondrial membrane where it constitutes about 20% of the total lipid composition. It is essential for the optimal function of numerous enzymes that are involved in mitochondrial energy metabolism (Wikipedia). Cardiolipin biosynthesis occurs mainly in the mitochondria, but there also exists an alternative synthesis route for CDP-diacylglycerol that takes place in the endoplasmic reticulum. This second route may supplement this pathway. All membrane-localized enzymes are coloured dark green in the image. First, dihydroxyacetone phosphate (or glycerone phosphate) from glycolysis is used by the cytosolic enzyme glycerol-3-phosphate dehydrogenase [NAD(+)] to synthesize sn-glycerol 3-phosphate. Second, the mitochondrial outer membrane enzyme glycerol-3-phosphate acyltransferase esterifies an acyl-group to the sn-1 position of sn-glycerol 3-phosphate to form 1-acyl-sn-glycerol 3-phosphate (lysophosphatidic acid or LPA). Third, the enzyme 1-acyl-sn-glycerol-3-phosphate acyltransferase converts LPA into phosphatidic acid (PA or 1,2-diacyl-sn-glycerol 3-phosphate) by esterifying an acyl-group to the sn-2 position of the glycerol backbone. PA is then transferred to the inner mitochondrial membrane to continue cardiolipin synthesis. Fourth, magnesium-dependent phosphatidate cytidylyltransferase catalyzes the conversion of PA into CDP-diacylglycerol. Fifth, CDP-diacylglycerol--glycerol-3-phosphate 3-phosphatidyltransferase synthesizes phosphatidylglycerophosphate (PGP). Sixth, phosphatidylglycerophosphatase and protein-tyrosine phosphatase dephosphorylates PGP to form phosphatidylglycerol (PG). Last, cardiolipin synthase catalyzes the synthesis of cardiolipin by transferring a phosphatidyl group from a second CDP-diacylglycerol to PG. It requires a divalent metal cation cofactor.

Reactions and transport:
1. NADH + Dihydroxyacetone phosphate + Hydrogen Ion => NAD + Glycerol 3-phosphate; catalyst: Glycerol-3-phosphate dehydrogenase [NAD(+)], cytoplasmic (Gpd1)
2. Glycerol 3-phosphate + cis-Vaccenoyl-CoA => Coenzyme A + LPA(18:1(11Z)/0:0); catalyst: Glycerol-3-phosphate acyltransferase 1, mitochondrial (Gpam)
3. LPA(18:1(11Z)/0:0) + cis-Vaccenoyl-CoA => Coenzyme A + PA(18:1(11Z)/18:1(11Z)); catalyst: 1-acyl-sn-glycerol-3-phosphate acyltransferase epsilon (Agpat5)
4. Transport: PA(18:1(11Z)/18:1(11Z)) [Mitochondrial Outer Membrane] => PA(18:1(11Z)/18:1(11Z)) [Mitochondrial Inner Membrane]
5. Cytidine triphosphate + PA(18:1(11Z)/18:1(11Z)) => Pyrophosphate + CDP-DG(18:1(11Z)/18:1(11Z)); catalyst: Phosphatidate cytidylyltransferase 2 (Cds2); EC 2.7.7.41
6. CDP-DG(18:1(11Z)/18:1(11Z)) + Glycerol 3-phosphate => Cytidine monophosphate + PGP(18:1(11Z)/18:1(11Z)); catalyst: CDP-diacylglycerol--glycerol-3-phosphate 3-phosphatidyltransferase, mitochondrial (Pgs1); EC 2.7.8.5
7. Water + PGP(18:1(11Z)/18:1(11Z)) => Phosphate + PG(18:1(11Z)/18:1(11Z)); catalyst: Phosphatidylglycerophosphatase and protein-tyrosine phosphatase 1 (Ptpmt1)
8. CDP-DG(22:5(4Z,7Z,10Z,13Z,16Z)/22:5(7Z,10Z,13Z,16Z,19Z)) + PG(18:1(11Z)/18:1(11Z)) => Cytidine monophosphate + CL(18:1(11Z)/18:1(11Z)/22:5(4Z,7Z,10Z,13Z,16Z)/22:5(7Z,10Z,13Z,16Z,19Z)); catalyst: Cardiolipin synthase (CMP-forming) (Crls1)

Linked pathways:
Glycolysis via Dihydroxyacetone phosphate

Proteins:
Glycerol-3-phosphate acyltransferase 1, mitochondrial (Gpam, Q61586); Phosphatidylglycerophosphatase and protein-tyrosine phosphatase 1 (Ptpmt1, Q66GT5); CDP-diacylglycerol--glycerol-3-phosphate 3-phosphatidyltransferase, mitochondrial (Pgs1, Q8BHF7); Phosphatidate cytidylyltransferase 2 (Cds2, Q99L43); 1-acyl-sn-glycerol-3-phosphate acyltransferase epsilon (Agpat5, Q9D1E8); Cardiolipin synthase (CMP-forming) (Crls1, Q80ZM8); Glycerol-3-phosphate dehydrogenase [NAD(+)], cytoplasmic (Gpd1, P13707)

Metabolites:
CDP-DG(18:1(11Z)/18:1(11Z)); CDP-DG(22:5(4Z,7Z,10Z,13Z,16Z)/22:5(7Z,10Z,13Z,16Z,19Z)); CL(18:1(11Z)/18:1(11Z)/22:5(4Z,7Z,10Z,13Z,16Z)/22:5(7Z,10Z,13Z,16Z,19Z)); Coenzyme A; Cytidine monophosphate; Cytidine triphosphate; Dihydroxyacetone phosphate; Glycerol 3-phosphate; Hydrogen Ion; LPA(18:1(11Z)/0:0); NAD; NADH; PA(18:1(11Z)/18:1(11Z)); PG(18:1(11Z)/18:1(11Z)); PGP(18:1(11Z)/18:1(11Z)); Phosphate; Pyrophosphate; Water; cis-Vaccenoyl-CoA